Arginine and proline metabolism - Bacillus thuringiensis serovar kurstaki HD-1
KEGG pathway bthi00330
Organism: Bacillus thuringiensis serovar kurstaki HD-1 (Prokaryotes > Bacteria > Bacilli > Bacillus)
Projected from a reference pathway through KEGG orthologs, so not all of it need apply to this organism.
Class: Metabolism > Amino acid metabolism

[Polyamine biosynthesis, arginine => agmatine => putrescine => spermidine (module M00133, complete in this genome)]
Step 1: L-Arginine => Agmatine. L-Arginine <=> Agmatine + CO2 (R00566, EC 4.1.1.19). Catalysed by arginine decarboxylase: BTK_20910.
Step 2: Agmatine => Putrescine. Agmatine + H2O <=> Putrescine + Urea (R01157, EC 3.5.3.11). Catalysed by agmatinase: BTK_28500.
Step 3: New starting compound: S-Adenosyl-L-methionine => S-Adenosylmethioninamine. S-Adenosyl-L-methionine + H+ <=> S-Adenosylmethioninamine + CO2 (R00178, EC 4.1.1.50). Catalysed by S-adenosylmethionine decarboxylase: BTK_24045.
Step 4: S-Adenosylmethioninamine + Putrescine => Spermidine. S-Adenosylmethioninamine + Putrescine <=> 5'-Methylthioadenosine + Spermidine (R01920, EC 2.5.1.16). Catalysed by spermidine synthase: BTK_28505.

[Proline metabolism (module M00972, complete in this genome)]
Step 1: L-Ornithine <=> L-Glutamate 5-semialdehyde. L-Ornithine + 2-Oxoglutarate <=> L-Glutamate 5-semialdehyde + L-Glutamate (R00667, EC 2.6.1.13). Catalysed by ornithine--oxo-acid transaminase: rocD (BTK_06585).
Step 2: L-Glutamate 5-semialdehyde <=> (S)-1-Pyrroline-5-carboxylate. L-Glutamate 5-semialdehyde <=> (S)-1-Pyrroline-5-carboxylate + H2O (R03314). Non-enzymatic.
Step 3: (S)-1-Pyrroline-5-carboxylate <=> L-Proline. L-Proline + NAD+ <=> (S)-1-Pyrroline-5-carboxylate + NADH + H+ (R01248, EC 1.5.1.2). Catalysed by pyrroline-5-carboxylate reductase: BTK_00925, BTK_14830, BTK_21845. Alternatively: L-Proline + NADP+ <=> (S)-1-Pyrroline-5-carboxylate + NADPH + H+ (R01251, EC 1.5.1.2). Catalysed by pyrroline-5-carboxylate reductase: BTK_00925, BTK_14830, BTK_21845.
Step 4: L-Proline => (S)-1-Pyrroline-5-carboxylate. L-Proline + Quinone <=> (S)-1-Pyrroline-5-carboxylate + Hydroquinone (R01253, EC 1.5.5.2). Catalysed by proline dehydrogenase: BTK_26560.

[Proline biosynthesis, glutamate => proline (module M00015, complete in this genome)]
Step 1: L-Glutamate => L-Glutamyl 5-phosphate. ATP + L-Glutamate <=> ADP + L-Glutamyl 5-phosphate (R00239, EC 2.7.2.11). Catalysed by glutamate 5-kinase: BTK_14835.
Step 2: L-Glutamyl 5-phosphate => L-Glutamate 5-semialdehyde. L-Glutamate 5-semialdehyde + Orthophosphate + NADP+ <=> L-Glutamyl 5-phosphate + NADPH + H+ (R03313, EC 1.2.1.41). Catalysed by glutamate-5-semialdehyde dehydrogenase: proA (BTK_14840).
Step 3: L-Glutamate 5-semialdehyde <=> (S)-1-Pyrroline-5-carboxylate. L-Glutamate 5-semialdehyde <=> (S)-1-Pyrroline-5-carboxylate + H2O (R03314). Non-enzymatic.
Step 4: (S)-1-Pyrroline-5-carboxylate <=> L-Proline. Reaction R01251 (BTK_00925, BTK_14830, BTK_21845), as in step 3 of module M00972.

[GABA biosynthesis, eukaryotes, putrescine => GABA (module M00135, complete in this genome)]
Step 1: Putrescine => N-Acetylputrescine. Reaction R01156. No gene is listed for this step.
Step 2: N-Acetylputrescine => N4-Acetylaminobutanal. N-Acetylputrescine + H2O + Oxygen <=> N4-Acetylaminobutanal + Ammonia + Hydrogen peroxide (R04025, EC 1.4.3.4). Catalysed by monoamine oxidase: BTK_10555, BTK_11050.
Step 3: N4-Acetylaminobutanal => 4-Acetamidobutanoate. N4-Acetylaminobutanal + NAD+ + H2O <=> 4-Acetamidobutanoate + NADH + H+ (R05050, EC 1.2.1.3). Catalysed by aldehyde dehydrogenase (NAD+): BTK_07720, BTK_15610, BTK_18820.
Step 4: 4-Acetamidobutanoate => 4-Aminobutanoate. Reaction R01987. No gene is listed for this step.

[Further reactions]
* gamma-L-Glutamylputrescine => gamma-Glutamyl-gamma-aminobutyraldehyde. gamma-L-Glutamylputrescine + H2O + Oxygen <=> gamma-Glutamyl-gamma-aminobutyraldehyde + Ammonia + Hydrogen peroxide (R07415, EC 1.4.3.-). Catalysed by gamma-glutamylputrescine oxidase: BTK_02475.
* L-Glutamate 5-semialdehyde => L-Glutamate. L-Glutamate 5-semialdehyde + NADP+ + H2O <=> L-Glutamate + NADPH + H+ (R13148, EC 1.2.1.88). Catalysed by 1-pyrroline-5-carboxylate dehydrogenase: BTK_01905.
* L-Arginine => L-Ornithine. L-Arginine + H2O <=> L-Ornithine + Urea (R00551, EC 3.5.3.1). Catalysed by arginase: BTK_00785.
* N(omega)-Hydroxyarginine => Nitric oxide. 2 N(omega)-Hydroxyarginine + Reduced flavodoxin + 2 Oxygen <=> 2 L-Citrulline + 2 Nitric oxide + Oxidized flavodoxin + 2 H2O (R11713, EC 1.14.14.47). Catalysed by nitric-oxide synthase, bacterial: BTK_28880.
* 4-Guanidinobutanamide => 4-Guanidinobutanoate. 4-Guanidinobutanamide + H2O <=> 4-Guanidinobutanoate + Ammonia (R03180, EC 3.5.1.4). Catalysed by amidase: BTK_11290, BTK_16820.
* L-Arginine => N(omega)-Hydroxyarginine. 2 L-Arginine + 2 Reduced flavodoxin + 2 Oxygen <=> 2 N(omega)-Hydroxyarginine + 2 Oxidized flavodoxin + 2 H2O (R11712, EC 1.14.14.47). Catalysed by nitric-oxide synthase, bacterial: BTK_28880.
* Agmatine => N-Carbamoylputrescine. Agmatine + H2O <=> N-Carbamoylputrescine + Ammonia (R01416, EC 3.5.3.12). Catalysed by agmatine deiminase: BTK_18380, BTK_18400.
* 4-Aminobutyraldehyde => 4-Aminobutanoate. 4-Aminobutyraldehyde + NADP+ + H2O <=> 4-Aminobutanoate + NADPH + H+ (R01986, EC 1.2.1.3). Catalysed by aldehyde dehydrogenase (NAD+): BTK_07720, BTK_15610, BTK_18820.
* 4-Aminobutyraldehyde => 4-Aminobutanoate. 4-Aminobutyraldehyde + NAD+ + H2O <=> 4-Aminobutanoate + NADH + H+ (R02549, EC 1.2.1.3). Catalysed by aldehyde dehydrogenase (NAD+): BTK_07720, BTK_15610, BTK_18820.
* Putrescine => N-Acetylputrescine. Acetyl-CoA + Putrescine <=> CoA + N-Acetylputrescine (R01154, EC 2.3.1.57). Catalysed by diamine N-acetyltransferase: BTK_11075, BTK_16400, BTK_26925.
* L-Glutamate 5-semialdehyde => L-Glutamate. L-Glutamate 5-semialdehyde + NAD+ + H2O <=> L-Glutamate + NADH + H+ (R00245, EC 1.2.1.88). Catalysed by 1-pyrroline-5-carboxylate dehydrogenase: BTK_01905.
* (S)-1-Pyrroline-5-carboxylate => L-Glutamate. (S)-1-Pyrroline-5-carboxylate + NAD+ + 2 H2O <=> L-Glutamate + NADH + H+ (R00707, EC 1.2.1.88). Catalysed by 1-pyrroline-5-carboxylate dehydrogenase: BTK_01905.
* L-Proline => Hydroxyproline. L-Proline + 2-Oxoglutarate + Oxygen <=> Hydroxyproline + Succinate + CO2 (R01252, EC 1.14.11.2). Catalysed by prolyl 4-hydroxylase: BTK_22365.
* L-1-Pyrroline-3-hydroxy-5-carboxylate => Hydroxyproline. Hydroxyproline + NAD+ <=> L-1-Pyrroline-3-hydroxy-5-carboxylate + NADH + H+ (R03291, EC 1.5.1.2). Catalysed by pyrroline-5-carboxylate reductase: BTK_00925, BTK_14830, BTK_21845.
* L-1-Pyrroline-3-hydroxy-5-carboxylate => Hydroxyproline. Hydroxyproline + NADP+ <=> L-1-Pyrroline-3-hydroxy-5-carboxylate + NADPH + H+ (R03293, EC 1.5.1.2). Catalysed by pyrroline-5-carboxylate reductase: BTK_00925, BTK_14830, BTK_21845.
* L-4-Hydroxyglutamate semialdehyde => L-erythro-4-Hydroxyglutamate. L-erythro-4-Hydroxyglutamate + NADH + H+ <=> L-4-Hydroxyglutamate semialdehyde + NAD+ + H2O (R05051, EC 1.2.1.88). Catalysed by 1-pyrroline-5-carboxylate dehydrogenase: BTK_01905.
* L-erythro-4-Hydroxyglutamate => (4R)-4-Hydroxy-2-oxoglutarate. L-erythro-4-Hydroxyglutamate + 2-Oxoglutarate <=> (4R)-4-Hydroxy-2-oxoglutarate + L-Glutamate (R05052, EC 2.6.1.1). Catalysed by aspartate aminotransferase: BTK_09035.
* L-erythro-4-Hydroxyglutamate => (4R)-4-Hydroxy-2-oxoglutarate. D-Aspartate + (4R)-4-Hydroxy-2-oxoglutarate <=> Oxaloacetate + L-erythro-4-Hydroxyglutamate (R05053, EC 2.6.1.21). Catalysed by D-alanine transaminase: BTK_12380, BTK_27700.
* L-1-Pyrroline-3-hydroxy-5-carboxylate => L-erythro-4-Hydroxyglutamate. L-1-Pyrroline-3-hydroxy-5-carboxylate + NAD+ + 2 H2O <=> L-erythro-4-Hydroxyglutamate + NADH + H+ (R04444, EC 1.2.1.88). Catalysed by 1-pyrroline-5-carboxylate dehydrogenase: BTK_01905.
* L-1-Pyrroline-3-hydroxy-5-carboxylate => L-erythro-4-Hydroxyglutamate. L-1-Pyrroline-3-hydroxy-5-carboxylate + NADP+ + 2 H2O <=> L-erythro-4-Hydroxyglutamate + NADPH + H+ (R04445, EC 1.2.1.88). Catalysed by 1-pyrroline-5-carboxylate dehydrogenase: BTK_01905.
* L-Proline <=> D-Proline (R01255, EC 5.1.1.4). Catalysed by proline racemase: BTK_05080, BTK_15595.
* Peptide => L-Proline. Peptide + H2O <=> L-Proline + Peptide (R00135, EC 3.4.11.5). Catalysed by proline iminopeptidase: BTK_12180, BTK_24495.

[Compounds on the reference map, across all species]
Peptide; S-Adenosyl-L-methionine; Pyruvate; L-Glutamate; Glyoxylate; L-Arginine; L-Ornithine; Urea; Putrescine; L-Proline; Agmatine; Sarcosine; p-Coumaroyl-CoA; Creatine; Spermidine; 4-Aminobutanoate; Feruloyl-CoA; 5-Aminopentanoate; N-Carbamoylputrescine; L-Aspartate 4-semialdehyde; Nitric oxide; 4-Aminobutyraldehyde; Guanidinoacetate; Spermine; D-Proline; Creatinine; Homocarnosine; 1,3-Diaminopropane; 4-Guanidinobutanoate; N-Carbamoylsarcosine; 5-Amino-2-oxopentanoic acid; S-Adenosylmethioninamine; Hydroxyproline; L-Glutamate 5-semialdehyde; N-Acetyl-L-glutamate 5-semialdehyde; Nopaline; Phosphocreatine; N-Methylhydantoin; 4-Guanidinobutanal; N-Acetylputrescine; 4-Acetamidobutanoate; 4-Guanidinobutanamide; Phosphoguanidinoacetate; L-Glutamyl 5-phosphate; N2-Succinyl-L-arginine; Norspermidine; N2-Succinyl-L-ornithine; 1-Pyrroline-2-carboxylate; 5-Guanidino-2-oxopentanoate; (S)-1-Pyrroline-5-carboxylate; Octopine; L-1-Pyrroline-3-hydroxy-5-carboxylate; trans-3-Hydroxy-L-proline; N-Succinyl-L-glutamate; N-Succinyl-L-glutamate 5-semialdehyde; N(omega)-Hydroxyarginine; N4-Acetylaminobutanal; L-4-Hydroxyglutamate semialdehyde; L-Arginine phosphate; (4R)-4-Hydroxy-2-oxoglutarate; L-erythro-4-Hydroxyglutamate; Feruloylputrescine; gamma-L-Glutamylputrescine; gamma-Glutamyl-gamma-aminobutyraldehyde; 4-(L-gamma-Glutamylamino)butanoate; Carboxyspermidine; Carboxynorspermidine; p-Coumaroylputrescine; cis-3-Hydroxy-L-proline; N1-(3-Aminopropyl)agmatine; N1-[(S)-3-amino-3-carboxypropyl]agmatine

[Modules complete in this genome]
* Polyamine biosynthesis, arginine => agmatine => putrescine => spermidine (M00133)
* GABA biosynthesis, eukaryotes, putrescine => GABA (M00135)
* Proline biosynthesis, glutamate => proline (M00015)
* Proline degradation, proline => glutamate (M00970)
* Proline metabolism (M00972)

[Related pathways]
* Citrate cycle (TCA cycle); Arginine biosynthesis; Alanine, aspartate and glutamate metabolism; Glycine, serine and threonine metabolism; Cysteine and methionine metabolism; Lysine degradation; beta-Alanine metabolism; D-Amino acid metabolism; Glutathione metabolism; Glyoxylate and dicarboxylate metabolism; Butanoate metabolism; Pantothenate and CoA biosynthesis
